One subsystem of Gut microbiome atlas model msp_0023, a genome-scale metabolic model of Bacteroides caccae (metagenomic species pangenome msp_0023): 11 reactions.
The model file names no subsystems; reactions are grouped by the subsystem or pathway that their identifiers have in BiGG, VMH, KEGG or MetaCyc, so a group may be only a fragment of its pathway.

1. Glycerol:NAD+ oxidoreductase, EC 1.1.1.1, 1.1.1.2, 1.1.1.21, 1.1.1.72
   NADH + H+ + D-Glyceraldehyde => NAD + Glycerol  (cytosol)

2. ATP:glycerol 3-phosphotransferase, EC 2.7.1.30
   ATP + Glycerol => ADP + Glycerol-3-phosphate  (cytosol)

3. acyl-CoA:sn-glycerol-3-phosphate 1-O-acyltransferase, EC 2.3.1.15
   Glycerol-3-phosphate + Acyl-CoA => CoA + 1-Acyl-sn-glycerol 3-phosphate  (cytosol)

4. 1-acylglycerol-3-phosphate O-acyltransferase, EC 2.3.1.51
   1-Acyl-sn-glycerol 3-phosphate + Acyl-CoA => CoA + 1,2-diacyl-sn-glycerol 3-phosphate  (cytosol)

5. Glycerol:NADP+ oxidoreductase, EC 1.1.1.1, 1.1.1.2, 1.1.1.21, 1.1.1.72
   NADPH + H+ + D-Glyceraldehyde => NADP + Glycerol  (cytosol)

6. Glycerol-ester acylhydrolase, EC 3.1.1.23, 3.1.1.79
   H2O + Glyceride => Carboxylic acid + H+ + Glycerol  (cytosol)

7. Phosphatidylglycerol:membrane-derived-oligosaccharide-D-glucose, EC 2.7.8.20
   Phosphatidylglycerol + Diglucosyl-diacylglycerol <=> 1,2-Diacyl-sn-glycerol + Glycerophosphoglycoglycerolipid  (cytosol)

8. ATP:1,2-diacylglycerol 3-phosphotransferase, EC 2.7.1.107
   ATP + 1,2-Diacyl-sn-glycerol => ADP + 1,2-diacyl-sn-glycerol 3-phosphate  (cytosol)

9. UDPglucose:1,2-diacylglycerol 3-D-glucosyltransferase, EC 2.4.1.157
   UDP-glucose + 1,2-Diacyl-sn-glycerol <=> UDP + Glcbeta1->3acyl2Gro  (cytosol)

10. UDP-sulfoquinovose:diacylglycerol alpha-D-sulfoquinovosyltransferase, EC 2.4.1.-
   UDP-6-sulfoquinovose + 1,2-Diacyl-sn-glycerol <=> UDP + SQDG  (cytosol)

11. Digalactosyl-diacylglycerol galactohydrolase, EC 3.2.1.22
   H2O + DGDG => Galactose + MGDG  (cytosol)

Subsystem: Glycerolipid metabolism